A KEGG organism pathway
Organism: Corallococcus macrosporus DSM 14697 (Prokaryotes > Bacteria > Myxococcota > Corallococcus)
The steps and any description are KEGG's general ones. This genome's genes are matched to them by orthology.

Reaction sequence 1:
1) UDP => dUDP. dUDP + Thioredoxin disulfide + H2O <=> Thioredoxin + UDP (R02018, EC 1.17.4.1). Catalysed by ribonucleoside-diphosphate reductase alpha chain: MYMAC_002881, MYMAC_004931; ribonucleoside-diphosphate reductase beta chain: MYMAC_004932.
2) dUDP <=> dUTP. ATP + dUDP <=> ADP + dUTP (R02331, EC 2.7.4.6). Catalysed by nucleoside-diphosphate kinase: MYMAC_003485.
3) dUTP => dUMP. dUTP + H2O <=> dUMP + Diphosphate (R02100, EC 3.6.1.23). Catalysed by dUTP diphosphatase: MYMAC_002129.
4) dUMP => dTMP. dUMP + 5,10-Methylenetetrahydrofolate <=> Dihydrofolate + dTMP (R02101, EC 2.1.1.45). Catalysed by thymidylate synthase: MYMAC_005730.
5) dTMP => dTDP. ATP + dTMP <=> ADP + dTDP (R02094, EC 2.7.4.9). Catalysed by dTMP kinase: MYMAC_003365, MYMAC_002543.
6) dTDP <=> dTTP. ATP + dTDP <=> ADP + dTTP (R02093, EC 2.7.4.6). Catalysed by nucleoside-diphosphate kinase: MYMAC_003485.

Reaction sequence 2:
1) UMP <=> UDP. ATP + UMP <=> ADP + UDP (R00158, EC 2.7.4.22). Catalysed by uridylate kinase: MYMAC_005202.
2) UDP <=> UTP. ATP + UDP <=> ADP + UTP (R00156, EC 2.7.4.6). Catalysed by nucleoside-diphosphate kinase: MYMAC_003485.
3) UTP => CTP. ATP + UTP + Ammonia <=> ADP + Orthophosphate + CTP (R00571, EC 6.3.4.2). Catalysed by CTP synthase: MYMAC_001127. Alternatively: ATP + UTP + L-Glutamine + H2O <=> ADP + Orthophosphate + CTP + L-Glutamate (R00573, EC 6.3.4.2). Catalysed by CTP synthase: MYMAC_001127.
4) CTP <=> CDP. ATP + CDP <=> ADP + CTP (R00570, EC 2.7.4.6). Catalysed by nucleoside-diphosphate kinase: MYMAC_003485.

Reaction sequence 3:
1) ADP => dADP. dADP + Thioredoxin disulfide + H2O <=> Thioredoxin + ADP (R02017, EC 1.17.4.1). Catalysed by ribonucleoside-diphosphate reductase alpha chain: MYMAC_002881, MYMAC_004931; ribonucleoside-diphosphate reductase beta chain: MYMAC_004932.
2) dADP => dATP. ATP + dADP <=> ADP + dATP (R01137, EC 2.7.4.6). Catalysed by nucleoside-diphosphate kinase: MYMAC_003485.
3) New starting compound: GDP => dGDP. dGDP + Thioredoxin disulfide + H2O <=> GDP + Thioredoxin (R02019, EC 1.17.4.1). Catalysed by ribonucleoside-diphosphate reductase alpha chain: MYMAC_002881, MYMAC_004931; ribonucleoside-diphosphate reductase beta chain: MYMAC_004932.
4) dGDP => dGTP. ATP + dGDP <=> ADP + dGTP (R01857, EC 2.7.4.6). Catalysed by nucleoside-diphosphate kinase: MYMAC_003485.
5) New starting compound: CDP => dCDP. dCDP + Thioredoxin disulfide + H2O <=> Thioredoxin + CDP (R02024, EC 1.17.4.1). Catalysed by ribonucleoside-diphosphate reductase alpha chain: MYMAC_002881, MYMAC_004931; ribonucleoside-diphosphate reductase beta chain: MYMAC_004932.
6) dCDP <=> dCTP. ATP + dCDP <=> ADP + dCTP (R02326, EC 2.7.4.6). Catalysed by nucleoside-diphosphate kinase: MYMAC_003485.
7) New starting compound: UDP => dUDP. Reaction R02018 (MYMAC_002881, MYMAC_004931, MYMAC_004932), as in step 1 of reaction sequence 1.
8) dUDP <=> dUTP. Reaction R02331 (MYMAC_003485), as in step 2 of reaction sequence 1.

Reaction sequence 4:
1) L-Glutamine => Carbamoyl phosphate. 2 ATP + L-Glutamine + HCO3- + H2O <=> 2 ADP + Orthophosphate + L-Glutamate + Carbamoyl phosphate (R00575, EC 6.3.5.5). Catalysed by carbamoyl-phosphate synthase large subunit: MYMAC_003341; carbamoyl-phosphate synthase small subunit: MYMAC_003454.
2) Carbamoyl phosphate => N-Carbamoyl-L-aspartate. Carbamoyl phosphate + L-Aspartate <=> Orthophosphate + N-Carbamoyl-L-aspartate (R01397, EC 2.1.3.2). Catalysed by aspartate carbamoyltransferase catalytic subunit: MYMAC_003452.
3) N-Carbamoyl-L-aspartate <=> (S)-Dihydroorotate. (S)-Dihydroorotate + H2O <=> N-Carbamoyl-L-aspartate (R01993, EC 3.5.2.3). Catalysed by dihydroorotase: MYMAC_003453.
4) (S)-Dihydroorotate <=> Orotate. (S)-Dihydroorotate + Quinone <=> Orotate + Hydroquinone (R01868, EC 1.3.5.2). Catalysed by dihydroorotate dehydrogenase: MYMAC_002977.
5) Orotate + 5-Phospho-alpha-D-ribose 1-diphosphate <=> Orotidine 5'-phosphate. Orotidine 5'-phosphate + Diphosphate <=> Orotate + 5-Phospho-alpha-D-ribose 1-diphosphate (R01870, EC 2.4.2.10). Catalysed by orotate phosphoribosyltransferase: MYMAC_004523.
6) Orotidine 5'-phosphate => UMP. Orotidine 5'-phosphate <=> UMP + CO2 (R00965, EC 4.1.1.23). Catalysed by orotidine-5'-phosphate decarboxylase: MYMAC_005692.

Further reactions:
  3-Oxopropanoate => 3-Hydroxypropanoate. 3-Hydroxypropanoate + NADP+ <=> 3-Oxopropanoate + NADPH + H+ (R09289, EC 1.1.1.-). Catalysed by 3-hydroxypropanoate dehydrogenase: MYMAC_001615; 3-hydroxy acid dehydrogenase / malonic semialdehyde reductase: MYMAC_006564.
  Uracil => UMP. UMP + Diphosphate <=> Uracil + 5-Phospho-alpha-D-ribose 1-diphosphate (R00966, EC 2.4.2.9). Catalysed by uracil phosphoribosyltransferase: MYMAC_000139, MYMAC_004958.
  UMP => Uridine. UMP + H2O <=> Uridine + Orthophosphate (R00963, EC 3.1.3.5). Catalysed by 5'-nucleotidase: MYMAC_005221; 5'/3'-nucleotidase: MYMAC_004367; 5'-nucleotidase / UDP-sugar diphosphatase: MYMAC_002431, MYMAC_004285, MYMAC_002622.
  Uridine => UMP. ATP + Uridine <=> ADP + UMP (R00964, EC 2.7.1.48). Catalysed by uridine kinase: MYMAC_004074.
  Uracil <=> Pseudouridine 5'-phosphate. Uracil + D-Ribose 5-phosphate <=> Pseudouridine 5'-phosphate + H2O (R01055, EC 4.2.1.70). Catalysed by pseudouridylate synthase: MYMAC_003292.
  Uridine => UMP. UTP + Uridine <=> UDP + UMP (R00967). Catalysed by uridine kinase: MYMAC_004074.
  Uridine => UMP. GTP + Uridine <=> GDP + UMP (R00968, EC 2.7.1.48). Catalysed by uridine kinase: MYMAC_004074.
  Uridine => UMP. ITP + Uridine <=> IDP + UMP (R00970). Catalysed by uridine kinase: MYMAC_004074.
  Uridine <=> Uracil. Uridine + Orthophosphate <=> Uracil + alpha-D-Ribose 1-phosphate (R01876, EC 2.4.2.2). Catalysed by pyrimidine-nucleoside phosphorylase: MYMAC_005503.
  Uridine => UMP. dGTP + Uridine <=> dGDP + UMP (R01880). Catalysed by uridine kinase: MYMAC_004074.
  Uridine => UMP. dTTP + Uridine <=> dTDP + UMP (R02097). Catalysed by uridine kinase: MYMAC_004074.
  Uridine => UMP. dCTP + Uridine <=> dCDP + UMP (R02327). Catalysed by uridine kinase: MYMAC_004074.
  Uridine => UMP. dUTP + Uridine <=> dUDP + UMP (R02332). Catalysed by uridine kinase: MYMAC_004074.
  dUMP => dUDP. ATP + dUMP <=> ADP + dUDP (R02098, EC 2.7.4.9). Catalysed by dTMP kinase: MYMAC_003365, MYMAC_002543.
  dUMP => Deoxyuridine. dUMP + H2O <=> Deoxyuridine + Orthophosphate (R02102, EC 3.1.3.5). Catalysed by 5'-nucleotidase: MYMAC_005221; 5'/3'-nucleotidase: MYMAC_004367; 5'-nucleotidase / UDP-sugar diphosphatase: MYMAC_002431, MYMAC_004285, MYMAC_002622.
  Deoxyuridine => dUMP. ATP + Deoxyuridine <=> ADP + dUMP (R02099, EC 2.7.1.21). Catalysed by thymidine kinase: MYMAC_004959.
  Deoxyuridine <=> Uracil. Deoxyuridine + Orthophosphate <=> Uracil + 2-Deoxy-D-ribose 1-phosphate (R02484, EC 2.4.2.2). Catalysed by pyrimidine-nucleoside phosphorylase: MYMAC_005503.
  dTMP => Thymidine. dTMP + H2O <=> Thymidine + Orthophosphate (R01569, EC 3.1.3.5). Catalysed by 5'-nucleotidase: MYMAC_005221; 5'/3'-nucleotidase: MYMAC_004367; 5'-nucleotidase / UDP-sugar diphosphatase: MYMAC_002431, MYMAC_004285, MYMAC_002622.
  Thymidine => dTMP. ATP + Thymidine <=> ADP + dTMP (R01567, EC 2.7.1.21). Catalysed by thymidine kinase: MYMAC_004959.
  Thymidine <=> Thymine + 2-Deoxy-D-ribose 1-phosphate. Thymidine + Orthophosphate <=> Thymine + 2-Deoxy-D-ribose 1-phosphate (R01570, EC 2.4.2.2). Catalysed by pyrimidine-nucleoside phosphorylase: MYMAC_005503.
  dTTP => dTMP. dTTP + H2O <=> dTMP + Diphosphate (R11323, EC 3.6.1.9, 3.6.1.-). Catalysed by nucleoside triphosphate diphosphatase: MYMAC_004639; nucleoside triphosphate pyrophosphatase: MYMAC_002042, MYMAC_002603.
  UTP => UMP. UTP + H2O <=> UMP + Diphosphate (R00662, EC 3.6.1.9, 3.6.1.-). Catalysed by nucleoside triphosphate diphosphatase: MYMAC_004639; nucleoside triphosphate pyrophosphatase: MYMAC_002042, MYMAC_002603.
  CTP => CMP. CTP + H2O <=> CMP + Diphosphate (R00515, EC 3.6.1.9, 3.6.1.-). Catalysed by nucleoside triphosphate diphosphatase: MYMAC_004639; nucleoside triphosphate pyrophosphatase: MYMAC_002042, MYMAC_002603.
  Cytosine <=> Cytidine. Cytidine + Orthophosphate <=> Cytosine + alpha-D-Ribose 1-phosphate (R02296, EC 2.4.2.2). Catalysed by pyrimidine-nucleoside phosphorylase: MYMAC_005503.
  Cytidine => CMP. ATP + Cytidine <=> ADP + CMP (R00513, EC 2.7.1.48). Catalysed by uridine kinase: MYMAC_004074.
  CMP => Cytidine. CMP + H2O <=> Cytidine + Orthophosphate (R00511, EC 3.1.3.5). Catalysed by 5'-nucleotidase: MYMAC_005221; 5'/3'-nucleotidase: MYMAC_004367; 5'-nucleotidase / UDP-sugar diphosphatase: MYMAC_002431, MYMAC_004285, MYMAC_002622.
  Cytidine => CMP. UTP + Cytidine <=> UDP + CMP (R00516). Catalysed by uridine kinase: MYMAC_004074.
  CMP <=> CDP. ATP + CMP <=> ADP + CDP (R00512, EC 2.7.4.25). Catalysed by CMP/dCMP kinase: MYMAC_003946.
  dCMP => dUMP. dCMP + H2O <=> dUMP + Ammonia (R01663, EC 3.5.4.12). Catalysed by dCMP deaminase: MYMAC_003953.
  dCMP => Deoxycytidine. dCMP + H2O <=> Deoxycytidine + Orthophosphate (R01664, EC 3.1.3.5). Catalysed by 5'-nucleotidase: MYMAC_005221; 5'/3'-nucleotidase: MYMAC_004367; 5'-nucleotidase / UDP-sugar diphosphatase: MYMAC_002431, MYMAC_004285, MYMAC_002622.
  Deoxycytidine => dCMP. ATP + Deoxycytidine <=> ADP + dCMP (R01666, EC 2.7.1.74). Catalysed by deoxyadenosine/deoxycytidine kinase: MYMAC_003288, MYMAC_002552.
  dCMP <=> dCDP. ATP + dCMP <=> ADP + dCDP (R01665, EC 2.7.4.25). Catalysed by CMP/dCMP kinase: MYMAC_003946.
  2'-Deoxy-5-hydroxymethylcytidine-5'-diphosphate => 2'-Deoxy-5-hydroxymethylcytidine-5'-triphosphate. 2'-Deoxy-5-hydroxymethylcytidine-5'-diphosphate + ATP <=> 2'-Deoxy-5-hydroxymethylcytidine-5'-triphosphate + ADP (R00139, EC 2.7.4.6). Catalysed by nucleoside-diphosphate kinase: MYMAC_003485.
  Deoxycytidine => Deoxyuridine. Deoxycytidine + H2O <=> Deoxyuridine + Ammonia (R02485, EC 3.5.4.5). Catalysed by cytidine deaminase: MYMAC_005499.
  Cytidine => CMP. GTP + Cytidine <=> GDP + CMP (R00517, EC 2.7.1.48). Catalysed by uridine kinase: MYMAC_004074.
  Cytidine => CMP. dATP + Cytidine <=> dADP + CMP (R01548). Catalysed by uridine kinase: MYMAC_004074.
  Cytidine => Uridine. Cytidine + H2O <=> Uridine + Ammonia (R01878, EC 3.5.4.5). Catalysed by cytidine deaminase: MYMAC_005499.
  Cytidine => CMP. dGTP + Cytidine <=> dGDP + CMP (R02091). Catalysed by uridine kinase: MYMAC_004074.
  Cytidine => CMP. dCTP + Cytidine <=> dCDP + CMP (R02371). Catalysed by uridine kinase: MYMAC_004074.
  Cytidine => CMP. dUTP + Cytidine <=> dUDP + CMP (R02372). Catalysed by uridine kinase: MYMAC_004074.
  2',3'-Cyclic UMP => 3'-UMP. 2',3'-Cyclic UMP + H2O <=> 3'-UMP (R03538, EC 3.1.4.16). Catalysed by 2',3'-cyclic-nucleotide 2'-phosphodiesterase: MYMAC_002925.
  3'-UMP => Uridine. 3'-UMP + H2O <=> Uridine + Orthophosphate (R01877, EC 3.1.3.6). Catalysed by 5'/3'-nucleotidase: MYMAC_004367.
  2',3'-Cyclic CMP => 3'-CMP. 2',3'-Cyclic CMP + H2O <=> 3'-CMP (R03929, EC 3.1.4.16). Catalysed by 2',3'-cyclic-nucleotide 2'-phosphodiesterase: MYMAC_002925.
  3'-CMP => Cytidine. 3'-CMP + H2O <=> Cytidine + Orthophosphate (R02370, EC 3.1.3.6). Catalysed by 5'/3'-nucleotidase: MYMAC_004367.

This pathway is Pyrimidine metabolism - Corallococcus macrosporus DSM 14697.
KEGG pathway mmas00240
Class: Metabolism > Nucleotide metabolism

Modules complete in this genome:
  Pyrimidine ribonucleotide biosynthesis, UMP => UDP/UTP,CDP/CTP (M00052)
  Deoxyribonucleotide biosynthesis, ADP/GDP/CDP/UDP => dATP/dGTP/dCTP/dUTP (M00053)
  Pyrimidine deoxyribonucleotide biosynthesis, UDP => dTTP (M00938)
